A KEGG organism pathway
Organism: Bacillus sp. BH072 (Prokaryotes > Bacteria > Bacilli > Bacillus) (part 3 of 8)
The steps and any description are KEGG's general ones. This genome's genes are matched to them by orthology.

[Reaction sequence 21]
4) 3-Dehydroshikimate <=> Shikimate. Shikimate + NADP+ <=> 3-Dehydroshikimate + NADPH + H+ (R02413, EC 1.1.1.25). Catalysed by shikimate dehydrogenase: OY17_15240.
5) Shikimate <=> Shikimate 3-phosphate. ATP + Shikimate <=> ADP + Shikimate 3-phosphate (R02412, EC 2.7.1.71). Catalysed by shikimate kinase: OY17_04370.
6) Shikimate 3-phosphate <=> 5-O-(1-Carboxyvinyl)-3-phosphoshikimate. Phosphoenolpyruvate + Shikimate 3-phosphate <=> Orthophosphate + 5-O-(1-Carboxyvinyl)-3-phosphoshikimate (R03460, EC 2.5.1.19). Catalysed by 3-phosphoshikimate 1-carboxyvinyltransferase: OY17_13660.
7) 5-O-(1-Carboxyvinyl)-3-phosphoshikimate <=> Chorismate. 5-O-(1-Carboxyvinyl)-3-phosphoshikimate <=> Chorismate + Orthophosphate (R01714, EC 4.2.3.5). Catalysed by chorismate synthase: OY17_13715.

[Reaction sequence 22]
1) D-Fructose 6-phosphate <=> D-Glucosamine 6-phosphate. L-Glutamine + D-Fructose 6-phosphate <=> L-Glutamate + D-Glucosamine 6-phosphate (R00768, EC 2.6.1.16). Catalysed by glutamine---fructose-6-phosphate transaminase (isomerizing): OY17_03865.
2) D-Glucosamine 6-phosphate <=> alpha-D-Glucosamine 1-phosphate. alpha-D-Glucosamine 1-phosphate <=> D-Glucosamine 6-phosphate (R02060, EC 5.4.2.10). Catalysed by phosphoglucosamine mutase: OY17_03860.
3) alpha-D-Glucosamine 1-phosphate <=> N-Acetyl-alpha-D-glucosamine 1-phosphate. Acetyl-CoA + alpha-D-Glucosamine 1-phosphate <=> CoA + N-Acetyl-alpha-D-glucosamine 1-phosphate (R05332, EC 2.3.1.157). Catalysed by bifunctional UDP-N-acetylglucosamine pyrophosphorylase / glucosamine-1-phosphate N-acetyltransferase: glmU (OY17_03045).
4) N-Acetyl-alpha-D-glucosamine 1-phosphate <=> UDP-N-acetyl-alpha-D-glucosamine. UTP + N-Acetyl-alpha-D-glucosamine 1-phosphate <=> Diphosphate + UDP-N-acetyl-alpha-D-glucosamine (R00416, EC 2.7.7.23). Catalysed by bifunctional UDP-N-acetylglucosamine pyrophosphorylase / glucosamine-1-phosphate N-acetyltransferase: glmU.
5) UDP-N-acetyl-alpha-D-glucosamine <=> UDP-N-acetyl-3-(1-carboxyvinyl)-D-glucosamine. Phosphoenolpyruvate + UDP-N-acetyl-alpha-D-glucosamine <=> UDP-N-acetyl-3-(1-carboxyvinyl)-D-glucosamine + Orthophosphate (R00660, EC 2.5.1.7). Catalysed by UDP-N-acetylglucosamine 1-carboxyvinyltransferase: OY17_00635, OY17_00805.
6) UDP-N-acetyl-3-(1-carboxyvinyl)-D-glucosamine <=> UDP-N-acetylmuramate. UDP-N-acetylmuramate + NAD+ <=> UDP-N-acetyl-3-(1-carboxyvinyl)-D-glucosamine + NADH + H+ (R03191, EC 1.3.1.98). Catalysed by UDP-N-acetylmuramate dehydrogenase: OY17_10615. Alternatively: UDP-N-acetylmuramate + NADP+ <=> UDP-N-acetyl-3-(1-carboxyvinyl)-D-glucosamine + NADPH + H+ (R03192, EC 1.3.1.98). Catalysed by UDP-N-acetylmuramate dehydrogenase: OY17_10615.

[Reaction sequence 23 (genes listed for only part of it)]
1) Oxaloacetate + Propanoyl-CoA <=> 2-Methylcitrate. 2-Methylcitrate + CoA <=> Propanoyl-CoA + Oxaloacetate + H2O (R00931, EC 2.3.3.5). Catalysed by 2-methylcitrate synthase: OY17_16395.
2) 2-Methylcitrate <=> 2-Methyl-trans-aconitate. Reaction R11263. No gene is listed for this step.
3) 2-Methyl-trans-aconitate <=> (Z)-But-2-ene-1,2,3-tricarboxylate. Reaction R11264. No gene is listed for this step.
- Alternative to steps 2-3: 2-Methylcitrate <=> (Z)-But-2-ene-1,2,3-tricarboxylate. 2-Methylcitrate <=> (Z)-But-2-ene-1,2,3-tricarboxylate + H2O (R04424, EC 4.2.1.79). Catalysed by 2-methylcitrate dehydratase: prpD (OY17_14475).
4) (Z)-But-2-ene-1,2,3-tricarboxylate <=> (2S,3R)-3-Hydroxybutane-1,2,3-tricarboxylate. (2S,3R)-3-Hydroxybutane-1,2,3-tricarboxylate <=> (Z)-But-2-ene-1,2,3-tricarboxylate + H2O (R04425, EC 4.2.1.99). Catalysed by aconitate hydratase A / 2-methylisocitrate dehydratase: OY17_12045.
5) (2S,3R)-3-Hydroxybutane-1,2,3-tricarboxylate <=> Succinate. (2S,3R)-3-Hydroxybutane-1,2,3-tricarboxylate <=> Pyruvate + Succinate (R00409, EC 4.1.3.30). Catalysed by methylisocitrate lyase: OY17_14470.
6) Succinate <=> Fumarate. Reaction R02164 (sdhA, sdhB, OY17_16065), as in step 8 of reaction sequence 5.
7) Fumarate <=> (S)-Malate. Reaction R01082 (OY17_18400), as in step 9 of reaction sequence 5.
8) (S)-Malate <=> Oxaloacetate. Reaction R00342 (OY17_16385), as in step 10 of reaction sequence 5.

[Reaction sequence 24]
1) L-Glutamate <=> N-Acetyl-L-glutamate. Acetyl-CoA + L-Glutamate <=> CoA + N-Acetyl-L-glutamate (R00259, EC 2.3.1.1). Catalysed by glutamate N-acetyltransferase / amino-acid N-acetyltransferase: OY17_08295.
2) N-Acetyl-L-glutamate <=> N-Acetyl-L-glutamate 5-phosphate. ATP + N-Acetyl-L-glutamate <=> ADP + N-Acetyl-L-glutamate 5-phosphate (R02649, EC 2.7.2.8). Catalysed by acetylglutamate kinase: OY17_08300.
3) N-Acetyl-L-glutamate 5-phosphate <=> N-Acetyl-L-glutamate 5-semialdehyde. N-Acetyl-L-glutamate 5-semialdehyde + Orthophosphate + NADP+ <=> N-Acetyl-L-glutamate 5-phosphate + NADPH + H+ (R03443, EC 1.2.1.38). Catalysed by N-acetyl-gamma-glutamyl-phosphate reductase: OY17_08290.
4) N-Acetyl-L-glutamate 5-semialdehyde <=> N-Acetylornithine. N-Acetylornithine + 2-Oxoglutarate <=> N-Acetyl-L-glutamate 5-semialdehyde + L-Glutamate (R02283, EC 2.6.1.11). Catalysed by acetylornithine/N-succinyldiaminopimelate aminotransferase: argD (OY17_08305).
5) N-Acetylornithine <=> L-Ornithine. N-Acetylornithine + H2O <=> Acetate + L-Ornithine (R00669, EC 3.5.1.16). Catalysed by acetylornithine deacetylase: OY17_12895. Alternatively: N-Acetylornithine + L-Glutamate <=> L-Ornithine + N-Acetyl-L-glutamate (R02282, EC 2.3.1.35). Catalysed by glutamate N-acetyltransferase / amino-acid N-acetyltransferase: OY17_08295.

[Reaction sequence 25]
1) L-Methionine <=> S-Adenosyl-L-methionine. Reaction R00177 (OY17_17085), as in step 1 of reaction sequence 7.
2) S-Adenosyl-L-methionine <=> S-Adenosyl-L-homocysteine (R10404, EC 2.1.1.-). Catalysed by putative AdoMet-dependent methyltransferase: OY17_15470.
3) S-Adenosyl-L-homocysteine <=> S-Ribosyl-L-homocysteine. S-Adenosyl-L-homocysteine + H2O <=> S-Ribosyl-L-homocysteine + Adenine (R00194, EC 3.2.2.9). Catalysed by adenosylhomocysteine nucleosidase: OY17_15465.
4) S-Ribosyl-L-homocysteine <=> L-Homocysteine. S-Ribosyl-L-homocysteine <=> (S)-4,5-Dihydroxypentane-2,3-dione + L-Homocysteine (R01291, EC 4.4.1.21). Catalysed by S-ribosylhomocysteine lyase: OY17_17145.
5) L-Homocysteine <=> L-Cystathionine. O-Acetyl-L-serine + L-Homocysteine <=> L-Cystathionine + Acetate (R10305, EC 2.5.1.134). Catalysed by cystathionine beta-synthase (O-acetyl-L-serine): OY17_15460.
6) L-Cystathionine <=> L-Cysteine. L-Cystathionine + H2O <=> L-Cysteine + Ammonia + 2-Oxobutanoate (R01001, EC 4.4.1.1). Catalysed by cystathionine gamma-lyase / homocysteine desulfhydrase: OY17_15455.

[Reaction sequence 26 (genes listed for only part of it)]
1) Prephenate <=> 3-[(4R)-4-Hydroxycyclohexa-1,5-dien-1-yl]-2-oxopropanoate. Prephenate <=> 3-[(4R)-4-Hydroxycyclohexa-1,5-dien-1-yl]-2-oxopropanoate + CO2 (R10934, EC 4.1.1.100). Catalysed by prephenate decarboxylase: OY17_01130.
2) 3-[(4R)-4-Hydroxycyclohexa-1,5-dien-1-yl]-2-oxopropanoate <=> 3-[(1E,4R)-4-Hydroxycyclohex-2-en-1-ylidene]-2-oxopropanoate (R11065, EC 5.3.3.19). Catalysed by 3-[(4R)-4-hydroxycyclohexa-1,5-dien-1-yl]-2-oxopropanoate isomerase: OY17_01125.
3) 3-[(1E,4R)-4-Hydroxycyclohex-2-en-1-ylidene]-2-oxopropanoate <=> (3E)-3-[(1R,5R,6S)-5-Hydroxy-7-oxabicyclo[4.1.0]heptan-2-ylidene]-2-oxopropanoate. Reaction R11066. No gene is listed for this step.
4) (3E)-3-[(1R,5R,6S)-5-Hydroxy-7-oxabicyclo[4.1.0]heptan-2-ylidene]-2-oxopropanoate <=> 3-[(1R,2S,5R,6S)-5-Hydroxy-7-oxabicyclo[4.1.0]heptan-2-yl]-2-oxopropanoate. (3E)-3-[(1R,5R,6S)-5-Hydroxy-7-oxabicyclo[4.1.0]heptan-2-ylidene]-2-oxopropanoate + NADH + H+ <=> 3-[(1R,2S,5R,6S)-5-Hydroxy-7-oxabicyclo[4.1.0]heptan-2-yl]-2-oxopropanoate + NAD+ (R11067). Catalysed by bacilysin biosynthesis oxidoreductase BacG: OY17_01100.
5) 3-[(1R,2S,5R,6S)-5-Hydroxy-7-oxabicyclo[4.1.0]heptan-2-yl]-2-oxopropanoate <=> L-Dihydroanticapsin. 3-[(1R,2S,5R,6S)-5-Hydroxy-7-oxabicyclo[4.1.0]heptan-2-yl]-2-oxopropanoate + L-Phenylalanine <=> L-Dihydroanticapsin + Phenylpyruvate (R11068). Catalysed by bacilysin biosynthesis transaminase BacF: OY17_01105.
6) L-Dihydroanticapsin <=> L-Anticapsin. L-Dihydroanticapsin + NAD+ <=> L-Anticapsin + NADH + H+ (R10917, EC 1.1.1.385). Catalysed by dihydroanticapsin dehydrogenase: OY17_01120.
7) L-Anticapsin <=> Bacilysin. L-Anticapsin + L-Alanine + ATP <=> Bacilysin + Orthophosphate + ADP (R11064, EC 6.3.2.49). Catalysed by L-alanine-L-anticapsin ligase: OY17_01115.

[Reaction sequence 27]
1) UDP <=> dUDP. Reaction R02018 (OY17_11705, OY17_11710), as in step 7 of reaction sequence 18.
2) dUDP <=> dUTP. Reaction R02331 (OY17_13725), as in step 8 of reaction sequence 18.
3) dUTP <=> dUMP. dUTP + H2O <=> dUMP + Diphosphate (R02100, EC 3.6.1.23). Catalysed by dUTP diphosphatase: OY17_11945.
4) dUMP <=> dTMP. dUMP + 5,10-Methylenetetrahydrofolate <=> Dihydrofolate + dTMP (R02101, EC 2.1.1.45). Catalysed by thymidylate synthase: OY17_05470, OY17_13020.
5) dTMP <=> dTDP. ATP + dTMP <=> ADP + dTDP (R02094, EC 2.7.4.9). Catalysed by dTMP kinase: OY17_02935.
6) dTDP <=> dTTP. ATP + dTDP <=> ADP + dTTP (R02093, EC 2.7.4.6). Catalysed by nucleoside-diphosphate kinase: OY17_13725.

[Reaction sequence 28]
1) IMP <=> Xanthosine 5'-phosphate. IMP + NAD+ + H2O <=> Xanthosine 5'-phosphate + NADH + H+ (R01130, EC 1.1.1.205). Catalysed by IMP dehydrogenase: OY17_02805.
2) Xanthosine 5'-phosphate <=> GMP. ATP + Xanthosine 5'-phosphate + Ammonia <=> AMP + Diphosphate + GMP (R01230, EC 6.3.5.2). Catalysed by GMP synthase (glutamine-hydrolysing): OY17_05990. Alternatively: ATP + Xanthosine 5'-phosphate + L-Glutamine + H2O <=> AMP + Diphosphate + GMP + L-Glutamate (R01231, EC 6.3.5.2). Catalysed by GMP synthase (glutamine-hydrolysing): OY17_05990.
3) GMP <=> GDP. ATP + GMP <=> ADP + GDP (R00332, EC 2.7.4.8). Catalysed by guanylate kinase: OY17_10835.
4) GDP <=> GTP. ATP + GDP <=> ADP + GTP (R00330, EC 2.7.4.6). Catalysed by nucleoside-diphosphate kinase: OY17_13725.

[Reaction sequence 29]
1) UMP <=> UDP. ATP + UMP <=> ADP + UDP (R00158, EC 2.7.4.22). Catalysed by uridylate kinase: pyrH (OY17_11255).
2) UDP <=> UTP. ATP + UDP <=> ADP + UTP (R00156, EC 2.7.4.6). Catalysed by nucleoside-diphosphate kinase: OY17_13725.
3) UTP <=> CTP. ATP + UTP + Ammonia <=> ADP + Orthophosphate + CTP (R00571, EC 6.3.4.2). Catalysed by CTP synthase: OY17_00830. Alternatively: ATP + UTP + L-Glutamine + H2O <=> ADP + Orthophosphate + CTP + L-Glutamate (R00573, EC 6.3.4.2). Catalysed by CTP synthase: OY17_00830.
4) CTP <=> CDP. ATP + CDP <=> ADP + CTP (R00570, EC 2.7.4.6). Catalysed by nucleoside-diphosphate kinase: OY17_13725.

[Reaction sequence 30]
1) L-Aspartate <=> Iminoaspartate. L-Aspartate + Oxygen <=> Iminoaspartate + Hydrogen peroxide (R00481, EC 1.4.3.16). Catalysed by L-aspartate oxidase: OY17_15740.
2) Iminoaspartate <=> Quinolinate. Quinolinate + 2 H2O + Orthophosphate <=> Iminoaspartate + Glycerone phosphate (R04292, EC 2.5.1.72). Catalysed by quinolinate synthase: OY17_15730.
3) Quinolinate <=> Nicotinate D-ribonucleotide. Nicotinate D-ribonucleotide + Diphosphate + CO2 <=> Quinolinate + 5-Phospho-alpha-D-ribose 1-diphosphate (R03348, EC 2.4.2.19). Catalysed by nicotinate-nucleotide pyrophosphorylase (carboxylating): OY17_15735.
4) Nicotinate D-ribonucleotide <=> Deamino-NAD+. ATP + Nicotinate D-ribonucleotide <=> Diphosphate + Deamino-NAD+ (R03005, EC 2.7.7.18). Catalysed by nicotinate-nucleotide adenylyltransferase: OY17_15230.
5) Deamino-NAD+ <=> NAD+. ATP + Deamino-NAD+ + Ammonia <=> AMP + Diphosphate + NAD+ (R00189, EC 6.3.1.5). Catalysed by NAD+ synthase: OY17_04345.

[Reaction sequence 31]
1) L-Valine <=> 3-Methyl-2-oxobutanoic acid. Reaction R01214 (OY17_01535, OY17_04075), as in step 5 of reaction sequence 6.
2) 3-Methyl-2-oxobutanoic acid <=> 2-Dehydropantoate. 5,10-Methylenetetrahydrofolate + 3-Methyl-2-oxobutanoic acid + H2O <=> Tetrahydrofolate + 2-Dehydropantoate (R01226, EC 2.1.2.11). Catalysed by 3-methyl-2-oxobutanoate hydroxymethyltransferase: OY17_13565.
3) 2-Dehydropantoate <=> (R)-Pantoate. (R)-Pantoate + NADP+ <=> 2-Dehydropantoate + NADPH + H+ (R02472, EC 1.1.1.169). Catalysed by 2-dehydropantoate 2-reductase: OY17_10185, OY17_10555, OY17_18345.
4) New starting compound: L-Aspartate <=> beta-Alanine. L-Aspartate <=> beta-Alanine + CO2 (R00489, EC 4.1.1.11). Catalysed by aspartate 1-decarboxylase: OY17_13555.
5) (R)-Pantoate + beta-Alanine <=> Pantothenate. ATP + (R)-Pantoate + beta-Alanine <=> AMP + Diphosphate + Pantothenate (R02473, EC 6.3.2.1). Catalysed by pantoate--beta-alanine ligase: OY17_13560.

[Reaction sequence 32]
1) Pantothenate <=> D-4'-Phosphopantothenate. ATP + Pantothenate <=> ADP + D-4'-Phosphopantothenate (R03018, EC 2.7.1.33). Catalysed by type I pantothenate kinase: OY17_14215; type III pantothenate kinase: OY17_03155.
2) D-4'-Phosphopantothenate <=> (R)-4'-Phosphopantothenoyl-L-cysteine. CTP + D-4'-Phosphopantothenate + L-Cysteine <=> CMP + Diphosphate + (R)-4'-Phosphopantothenoyl-L-cysteine (R04231, EC 6.3.2.5). Catalysed by phosphopantothenoylcysteine decarboxylase / phosphopantothenate---cysteine ligase: OY17_10845.
3) (R)-4'-Phosphopantothenoyl-L-cysteine <=> Pantetheine 4'-phosphate. (R)-4'-Phosphopantothenoyl-L-cysteine <=> Pantetheine 4'-phosphate + CO2 (R03269, EC 4.1.1.36). Catalysed by phosphopantothenoylcysteine decarboxylase / phosphopantothenate---cysteine ligase: OY17_10845.
4) Pantetheine 4'-phosphate <=> Dephospho-CoA. ATP + Pantetheine 4'-phosphate <=> Diphosphate + Dephospho-CoA (R03035, EC 2.7.7.3). Catalysed by pantetheine-phosphate adenylyltransferase: OY17_10515.
5) Dephospho-CoA <=> CoA. ATP + Dephospho-CoA <=> ADP + CoA (R00130, EC 2.7.1.24). Catalysed by dephospho-CoA kinase: OY17_16355.

[Reaction sequence 33 (genes listed for only part of it)]
1) Pimeloyl-[acyl-carrier protein] <=> 8-Amino-7-oxononanoate. Pimeloyl-[acyl-carrier protein] + L-Alanine <=> 8-Amino-7-oxononanoate + Acyl-carrier protein + CO2 (R10124, EC 2.3.1.47). Catalysed by 8-amino-7-oxononanoate synthase: OY17_12270.
2) New starting compound: Pimeloyl-CoA <=> 8-Amino-7-oxononanoate. Pimeloyl-CoA + L-Alanine <=> 8-Amino-7-oxononanoate + CoA + CO2 (R03210, EC 2.3.1.47). Catalysed by 8-amino-7-oxononanoate synthase: OY17_12270.
3) 8-Amino-7-oxononanoate <=> 7,8-Diaminononanoate. Reaction R03231. No gene is listed for this step.
- Alternative to step 3: 8-Amino-7-oxononanoate <=> 7,8-Diaminononanoate. L-Lysine + 8-Amino-7-oxononanoate <=> L-2-Aminoadipate 6-semialdehyde + 7,8-Diaminononanoate (R10699, EC 2.6.1.105). Catalysed by lysine---8-amino-7-oxononanoate aminotransferase: OY17_12275.
4) 7,8-Diaminononanoate <=> Dethiobiotin. ATP + 7,8-Diaminononanoate + CO2 <=> ADP + Orthophosphate + Dethiobiotin (R03182, EC 6.3.3.3). Catalysed by dethiobiotin synthetase: OY17_12265.
5) Dethiobiotin <=> Biotin. Dethiobiotin + Sulfur donor + 2 S-Adenosyl-L-methionine + 2 e- + 2 H+ <=> Biotin + 2 L-Methionine + 2 5'-Deoxyadenosine (R01078, EC 2.8.1.6). Catalysed by biotin synthase: OY17_12260.

[Reaction sequence 34]
1) D-Galacturonate <=> D-Tagaturonate (R01983, EC 5.3.1.12). Catalysed by glucuronate isomerase: OY17_09295.
2) D-Tagaturonate <=> D-Altronate. D-Altronate + NAD+ <=> D-Tagaturonate + NADH + H+ (R02555, EC 1.1.1.58). Catalysed by tagaturonate reductase: OY17_09310.
3) D-Altronate <=> 2-Dehydro-3-deoxy-D-gluconate. D-Altronate <=> 2-Dehydro-3-deoxy-D-gluconate + H2O (R01540, EC 4.2.1.7). Catalysed by altronate hydrolase: OY17_09315.
4) 2-Dehydro-3-deoxy-D-gluconate <=> 2-Dehydro-3-deoxy-6-phospho-D-gluconate. ATP + 2-Dehydro-3-deoxy-D-gluconate <=> ADP + 2-Dehydro-3-deoxy-6-phospho-D-gluconate (R01541, EC 2.7.1.45). Catalysed by 2-dehydro-3-deoxygluconokinase: OY17_12115.
5) 2-Dehydro-3-deoxy-6-phospho-D-gluconate <=> Pyruvate + D-Glyceraldehyde 3-phosphate. 2-Dehydro-3-deoxy-6-phospho-D-gluconate <=> D-Glyceraldehyde 3-phosphate + Pyruvate (R05605, EC 4.1.2.14). Catalysed by 2-dehydro-3-deoxyphosphogluconate aldolase / (4S)-4-hydroxy-2-oxoglutarate aldolase: OY17_12125.

[Reaction sequence 35]
1) GTP <=> (8S)-3',8-Cyclo-7,8-dihydroguanosine 5'-triphosphate. GTP + S-Adenosyl-L-methionine + Reduced acceptor <=> (8S)-3',8-Cyclo-7,8-dihydroguanosine 5'-triphosphate + 5'-Deoxyadenosine + L-Methionine + Acceptor (R09394, EC 4.1.99.22). Catalysed by GTP 3',8-cyclase: OY17_00610.
2) (8S)-3',8-Cyclo-7,8-dihydroguanosine 5'-triphosphate <=> Precursor Z. (8S)-3',8-Cyclo-7,8-dihydroguanosine 5'-triphosphate + H2O <=> Precursor Z + Diphosphate (R11372, EC 4.6.1.17). Catalysed by cyclic pyranopterin monophosphate synthase: OY17_05830.
3) Precursor Z <=> Molybdopterin. Precursor Z + 2 Thiocarboxy-[sulfur-carrier protein] <=> Molybdopterin + 2 Sulfur-carrier protein (R09395, EC 2.8.1.12). Catalysed by molybdopterin synthase catalytic subunit: OY17_10125.
4) Molybdopterin <=> Adenylated molybdopterin. ATP + Molybdopterin <=> Diphosphate + Adenylated molybdopterin (R09726, EC 2.7.7.75). Catalysed by molybdopterin adenylyltransferase: OY17_16515.
5) Adenylated molybdopterin <=> Molybdoenzyme molybdenum cofactor. Adenylated molybdopterin + Molybdate <=> Molybdoenzyme molybdenum cofactor + AMP + H2O (R09735, EC 2.10.1.1). Catalysed by molybdopterin molybdotransferase: OY17_10115.

[Reaction sequence 36]
1) IMP <=> N6-(1,2-Dicarboxyethyl)-AMP. GTP + IMP + L-Aspartate <=> GDP + Orthophosphate + N6-(1,2-Dicarboxyethyl)-AMP (R01135, EC 6.3.4.4). Catalysed by adenylosuccinate synthase: OY17_02395.
2) N6-(1,2-Dicarboxyethyl)-AMP <=> AMP. N6-(1,2-Dicarboxyethyl)-AMP <=> Fumarate + AMP (R01083, EC 4.3.2.2). Catalysed by adenylosuccinate lyase: OY17_06060.
3) AMP <=> ADP. ATP + AMP <=> 2 ADP (R00127, EC 2.7.4.3). Catalysed by adenylate kinase: OY17_03560.
4) ADP <=> ATP. ATP + NDP <=> ADP + Nucleoside triphosphate (R00331, EC 2.7.4.6). Catalysed by nucleoside-diphosphate kinase: OY17_13725.

[Reaction sequence 37]
1) L-Arginine <=> Agmatine. L-Arginine <=> Agmatine + CO2 (R00566, EC 4.1.1.19). Catalysed by arginine decarboxylase: OY17_10340.
2) Agmatine <=> Putrescine. Agmatine + H2O <=> Putrescine + Urea (R01157, EC 3.5.3.11). Catalysed by agmatinase: OY17_00970.
3) New starting compound: S-Adenosyl-L-methionine <=> S-Adenosylmethioninamine. Reaction R00178 (OY17_16330), as in step 2 of reaction sequence 7.
4) S-Adenosylmethioninamine + Putrescine <=> Spermidine. Reaction R01920 (OY17_00975), as in step 3 of reaction sequence 7.

[Reaction sequence 38]
1) D-Ribulose 5-phosphate + Formaldehyde <=> D-arabino-Hex-3-ulose 6-phosphate (R05338, EC 4.1.2.43). Catalysed by 3-hexulose-6-phosphate synthase: OY17_04480.
2) D-arabino-Hex-3-ulose 6-phosphate <=> D-Fructose 6-phosphate (R05339, EC 5.3.1.27). Catalysed by 6-phospho-3-hexuloisomerase: OY17_04475.
3) D-Fructose 6-phosphate <=> D-Fructose 1,6-bisphosphate. Reaction R00756 (OY17_16435), as in step 3 of reaction sequence 8.
4) D-Fructose 1,6-bisphosphate <=> D-Glyceraldehyde 3-phosphate. Reaction R01068 (OY17_00815), as in step 4 of reaction sequence 8.

[Reaction sequence 39 (genes listed for only part of it)]
1) L-Histidine <=> Urocanate. L-Histidine <=> Urocanate + Ammonia (R01168, EC 4.3.1.3). Catalysed by histidine ammonia-lyase: OY17_01865.
2) Urocanate <=> 4-Imidazolone-5-propanoate. 4-Imidazolone-5-propanoate <=> Urocanate + H2O (R02914, EC 4.2.1.49). Catalysed by urocanate hydratase: OY17_01870.
3) 4-Imidazolone-5-propanoate <=> N-Formimino-L-glutamate. 4-Imidazolone-5-propanoate + H2O <=> N-Formimino-L-glutamate (R02288, EC 3.5.2.7). Catalysed by imidazolonepropionase: OY17_01875.
4) N-Formimino-L-glutamate <=> N-Formyl-L-glutamate. Reaction R02286. No gene is listed for this step.
5) N-Formyl-L-glutamate <=> L-Glutamate. Reaction R00525. No gene is listed for this step.
- Alternative to steps 4-5: N-Formimino-L-glutamate <=> L-Glutamate. N-Formimino-L-glutamate + H2O <=> L-Glutamate + Formamide (R02285, EC 3.5.3.8). Catalysed by formiminoglutamase: OY17_01880.

[Reaction sequence 40]
1) Sulfate <=> Adenylyl sulfate. ATP + Sulfate <=> Diphosphate + Adenylyl sulfate (R00529, EC 2.7.7.4). Catalysed by sulfate adenylyltransferase: sat (OY17_10785).
2) Adenylyl sulfate <=> 3'-Phosphoadenylyl sulfate. ATP + Adenylyl sulfate <=> ADP + 3'-Phosphoadenylyl sulfate (R00509, EC 2.7.1.25). Catalysed by adenylylsulfate kinase: OY17_10790.
3) 3'-Phosphoadenylyl sulfate <=> Sulfite. Thioredoxin + 3'-Phosphoadenylyl sulfate <=> Thioredoxin disulfide + Sulfite + Adenosine 3',5'-bisphosphate (R02021, EC 1.8.4.8). Catalysed by phosphoadenosine phosphosulfate reductase: OY17_10775.
4) Sulfite <=> Hydrogen sulfide. Hydrogen sulfide + 3 NADP+ + 3 H2O <=> Sulfite + 3 NADPH + 3 H+ (R00858, EC 1.8.1.2). Catalysed by sulfite reductase (NADPH) flavoprotein alpha-component: OY17_18630; sulfite reductase (NADPH) hemoprotein beta-component: OY17_18625.

[Reaction sequence 41]
1) Choline <=> Betaine aldehyde. Choline + NAD+ <=> Betaine aldehyde + NADH + H+ (R08557, EC 1.1.1.1). Catalysed by choline dehydrogenase: OY17_17380. Alternatively: Choline + NADP+ <=> Betaine aldehyde + NADPH + H+ (R08558, EC 1.1.1.1). Catalysed by choline dehydrogenase: OY17_17380.
2) Betaine aldehyde <=> Betaine. Betaine aldehyde + NAD+ + H2O <=> Betaine + NADH + 2 H+ (R02565, EC 1.2.1.8). Catalysed by betaine-aldehyde dehydrogenase: OY17_17385. Alternatively: Betaine aldehyde + NADP+ + H2O <=> Betaine + NADPH + 2 H+ (R02566, EC 1.2.1.8). Catalysed by betaine-aldehyde dehydrogenase: OY17_17385.

[Reaction sequence 42]
1) Glycine + Lipoylprotein <=> [Protein]-S8-aminomethyldihydrolipoyllysine + CO2 (R03425, EC 1.4.4.2). Catalysed by glycine cleavage system P protein (glycine dehydrogenase) subunit 1: OY17_14715; glycine cleavage system P protein (glycine dehydrogenase) subunit 2: OY17_14710.
2) [Protein]-S8-aminomethyldihydrolipoyllysine + Tetrahydrofolate <=> Dihydrolipoylprotein + 5,10-Methylenetetrahydrofolate + Ammonia (R04125, EC 2.1.2.10). Catalysed by glycine cleavage system T protein (aminomethyltransferase): OY17_14720.
3) Dihydrolipoylprotein <=> Lipoylprotein. Dihydrolipoylprotein + NAD+ <=> Lipoylprotein + NADH + H+ (R03815, EC 1.8.1.4). Catalysed by dihydrolipoyl dehydrogenase: acoL, OY17_10325, OY17_14440.
4) From the substrate of step 2: Glycine + Tetrahydrofolate <=> Ammonia + 5,10-Methylenetetrahydrofolate. Glycine + Tetrahydrofolate + NAD+ <=> 5,10-Methylenetetrahydrofolate + Ammonia + CO2 + NADH + H+ (R01221, EC 1.4.1.27). Catalysed by glycine cleavage system P protein (glycine dehydrogenase) subunit 1: OY17_14715; glycine cleavage system P protein (glycine dehydrogenase) subunit 2: OY17_14710; dihydrolipoyl dehydrogenase: acoL, OY17_10325, OY17_14440; glycine cleavage system T protein (aminomethyltransferase): OY17_14720; glycine cleavage system H protein: OY17_18280.

[Reaction sequence 43]
1) D-Galactose <=> alpha-D-Galactose (R10619, EC 5.1.3.3). Catalysed by aldose 1-epimerase: OY17_12375.
2) alpha-D-Galactose <=> alpha-D-Galactose 1-phosphate. ATP + alpha-D-Galactose <=> ADP + alpha-D-Galactose 1-phosphate (R01092, EC 2.7.1.6). Catalysed by galactokinase: OY17_01380, OY17_09180.
3) alpha-D-Galactose 1-phosphate + UDP-glucose <=> UDP-alpha-D-galactose + D-Glucose 1-phosphate. UDP-glucose + alpha-D-Galactose 1-phosphate <=> D-Glucose 1-phosphate + UDP-alpha-D-galactose (R00955, EC 2.7.7.12). Catalysed by UDPglucose--hexose-1-phosphate uridylyltransferase: OY17_01375, OY17_09170.
4) UDP-alpha-D-galactose <=> UDP-glucose. UDP-glucose <=> UDP-alpha-D-galactose (R00291, EC 5.1.3.2). Catalysed by UDP-glucose 4-epimerase: OY17_01700, OY17_09175.

[Reaction sequence 44]
1) 3-Methyl-2-oxobutanoic acid + Acetyl-CoA <=> alpha-Isopropylmalate. alpha-Isopropylmalate + CoA <=> Acetyl-CoA + 3-Methyl-2-oxobutanoic acid + H2O (R01213, EC 2.3.3.13). Catalysed by 2-isopropylmalate synthase: OY17_15950.
2) alpha-Isopropylmalate => (2R,3S)-3-Isopropylmalate. alpha-Isopropylmalate <=> 2-Isopropylmaleate + H2O (R03968, EC 4.2.1.33). Catalysed by 3-isopropylmalate/(R)-2-methylmalate dehydratase large subunit: OY17_15940; 3-isopropylmalate/(R)-2-methylmalate dehydratase small subunit: OY17_15935. Then: (2R,3S)-3-Isopropylmalate <=> 2-Isopropylmaleate + H2O (R04001, EC 4.2.1.33). Catalysed by 3-isopropylmalate/(R)-2-methylmalate dehydratase large subunit: OY17_15940; 3-isopropylmalate/(R)-2-methylmalate dehydratase small subunit: OY17_15935.
3) (2R,3S)-3-Isopropylmalate <=> 4-Methyl-2-oxopentanoate. (2R,3S)-3-Isopropylmalate + NAD+ <=> (2S)-2-Isopropyl-3-oxosuccinate + NADH + H+ (R04426, EC 1.1.1.85). Catalysed by 3-isopropylmalate dehydrogenase: OY17_15945. Then: 4-Methyl-2-oxopentanoate + CO2 <=> (2S)-2-Isopropyl-3-oxosuccinate (R01652). Non-enzymatic.

[Reaction sequence 45 (genes listed for only part of it)]
1) Acetyl-CoA <=> Malonyl-CoA. ATP + Acetyl-CoA + HCO3- <=> ADP + Orthophosphate + Malonyl-CoA (R00742, EC 6.4.1.2). Catalysed by acetyl-CoA carboxylase, biotin carboxylase subunit: OY17_12320, OY17_14610; acetyl-CoA carboxylase carboxyl transferase subunit alpha: OY17_16440; acetyl-CoA carboxylase carboxyl transferase subunit beta: OY17_16445; acetyl-CoA carboxylase biotin carboxyl carrier protein: OY17_12315, OY17_14615.
2) Malonyl-CoA <=> Malonyl-[acyl-carrier protein]. Malonyl-CoA + Acyl-carrier protein <=> CoA + Malonyl-[acyl-carrier protein] (R01626, EC 2.3.1.39). Catalysed by [acyl-carrier-protein] S-malonyltransferase: OY17_10945, OY17_12230.
3) From the substrate of step 1: Acetyl-CoA <=> Acetyl-[acyl-carrier protein]. Reaction R01624. No gene is listed for this step.
4) Acetyl-[acyl-carrier protein] + Malonyl-[acyl-carrier protein] <=> Acetoacetyl-[acp]. Reaction R04355 (OY17_05630, OY17_08370), as in step 1 of reaction sequence 1.
- Alternative to steps 3-4: Acetyl-CoA + Malonyl-[acyl-carrier protein] <=> Acetoacetyl-[acp]. Acetyl-CoA + Malonyl-[acyl-carrier protein] <=> Acetoacetyl-[acp] + CoA + CO2 (R10707, EC 2.3.1.180). Catalysed by 3-oxoacyl-[acyl-carrier-protein] synthase III: OY17_07885, OY17_08365.

[Reaction sequence 46]
1) D-Glucose 1-phosphate <=> dTDP-glucose. dTTP + D-Glucose 1-phosphate <=> Diphosphate + dTDP-glucose (R02328, EC 2.7.7.24). Catalysed by glucose-1-phosphate thymidylyltransferase: OY17_01205.
2) dTDP-glucose <=> dTDP-4-oxo-6-deoxy-D-glucose. dTDP-glucose <=> dTDP-4-oxo-6-deoxy-D-glucose + H2O (R06513, EC 4.2.1.46). Catalysed by dTDP-glucose 4,6-dehydratase: OY17_01200.
3) dTDP-4-oxo-6-deoxy-D-glucose <=> dTDP-4-dehydro-beta-L-rhamnose (R06514, EC 5.1.3.13). Catalysed by dTDP-4-dehydrorhamnose 3,5-epimerase: OY17_01190.
4) dTDP-4-dehydro-beta-L-rhamnose <=> dTDP-L-rhamnose. dTDP-L-rhamnose + NADP+ <=> dTDP-4-dehydro-beta-L-rhamnose + NADPH + H+ (R02777, EC 1.1.1.133). Catalysed by dTDP-4-dehydrorhamnose reductase: OY17_01195.

[Reaction sequence 47]
1) L-Ornithine <=> L-Glutamate 5-semialdehyde. L-Ornithine + 2-Oxoglutarate <=> L-Glutamate 5-semialdehyde + L-Glutamate (R00667, EC 2.6.1.13). Catalysed by ornithine--oxo-acid transaminase: rocD (OY17_02290).
2) L-Glutamate 5-semialdehyde <=> (S)-1-Pyrroline-5-carboxylate. L-Glutamate 5-semialdehyde <=> (S)-1-Pyrroline-5-carboxylate + H2O (R03314). Non-enzymatic.
3) (S)-1-Pyrroline-5-carboxylate <=> L-Proline. L-Proline + NAD+ <=> (S)-1-Pyrroline-5-carboxylate + NADH + H+ (R01248, EC 1.5.1.2). Catalysed by pyrroline-5-carboxylate reductase: OY17_12460, OY17_14235. Alternatively: L-Proline + NADP+ <=> (S)-1-Pyrroline-5-carboxylate + NADPH + H+ (R01251, EC 1.5.1.2). Catalysed by pyrroline-5-carboxylate reductase: OY17_12460, OY17_14235.
4) L-Proline <=> (S)-1-Pyrroline-5-carboxylate. L-Proline + Quinone <=> (S)-1-Pyrroline-5-carboxylate + Hydroquinone (R01253, EC 1.5.5.2). Catalysed by proline dehydrogenase: OY17_04385, OY17_18310.

[Reaction sequence 48]
1) 5-(2-Hydroxyethyl)-4-methylthiazole <=> 4-Methyl-5-(2-phosphooxyethyl)thiazole. ATP + 5-(2-Hydroxyethyl)-4-methylthiazole <=> ADP + 4-Methyl-5-(2-phosphooxyethyl)thiazole (R04448, EC 2.7.1.50). Catalysed by hydroxyethylthiazole kinase: OY17_01430.

This pathway is Metabolic pathways - Bacillus sp. BH072.
KEGG pathway bacb01100
